One subsystem of AGORA2 Proteus mirabilis WGLW6, a genome-scale metabolic model of Proteus mirabilis WGLW6, version 2.01: 3 reactions and 3 genes.
Reactions are grouped by the subsystem they have in other AGORA2 strains.

reaction | equation | compartment | EC | gene rule | PMID
Ornithine racemase | Ornithine ⇌ D-ornithinium(1+) | cytoplasm | - | HMPREF1311_RS16070 or HMPREF1311_RS08675 | -
D-threo-2,4-diaminopentanoate:NAD+ oxidoreductase (deaminating) | 2,4-Diaminopentanoate + H2O + NAD+ ⇌ 2-Amino-4-oxopentanoate + H+ + NADH + Ammonium | cytoplasm | - | WP_004247255.1 | -
D-threo-2,4-diaminopentanoate:NADP+ oxidoreductase(phosphorylating) | 2,4-Diaminopentanoate + H2O + NADP+ ⇌ 2-Amino-4-oxopentanoate + H+ + NADPH + Ammonium | cytoplasm | - | WP_004247255.1 | -

Genes: HMPREF1311_RS16070, HMPREF1311_RS08675, WP_004247255.1

Subsystem: D-Arginine and D-ornithine metabolism